Atrazine degradation in Lactobacillus johnsonii
Subsystem of Lactobacillus johnsonii strain UBA1153 (Tjmoutinho/Lactobacillus), a genome-scale metabolic model of Lactobacillus johnsonii. It holds 4 reactions and 3 genes.
The model file names no subsystems; reactions are grouped by the subsystem or pathway that their identifiers have in BiGG, VMH, KEGG or MetaCyc, so a group may be only a fragment of its pathway.

reaction | equation | compartment | EC | gene rule | PMID
rxn04779 | H2O + H+ + Cyromazine ⇌ NH3 + N-Cyclopropylammeline | cytosol | 3.5.4.- | 33959_._344_._peg_._155 | -
rxn04780 | H2O + H+ + N-Cyclopropylammeline ⇌ NH3 + N-Cyclopropylammelide | cytosol | 3.5.4.- | 33959_._344_._peg_._155 | -
rxn04781 | H2O + H+ + N-Cyclopropylammelide ⇌ Cyanuric acid + Cyclopropylamine | cytosol | 3.5.4.- | 33959_._344_._peg_._155 | -
biuret amidohydrolase | H2O + Biuret ⇌ NH3 + Allophanate | cytosol | 3.5.1.84 | 33959_._344_._peg_._1712 or 33959_._344_._peg_._379 | -